# Cardiolipin Biosynthesis CL(16:0/i-18:0/i-18:0/i-22:0) (SMP0209003)

Organism: Homo sapiens
Category: Metabolite Pathway / Metabolic

## Description
Cardiolipin (CL) is an important component of the inner mitochondrial membrane where it constitutes about 20% of the total lipid composition. It is essential for the optimal function of numerous enzymes that are involved in mitochondrial energy metabolism (Wikipedia). Cardiolipin biosynthesis occurs mainly in the mitochondria, but there also exists an alternative synthesis route for CDP-diacylglycerol that takes place in the endoplasmic reticulum. This second route may supplement this pathway. All membrane-localized enzymes are coloured dark green in the image. First, dihydroxyacetone phosphate (or glycerone phosphate) from glycolysis is used by the cytosolic enzyme glycerol-3-phosphate dehydrogenase [NAD(+)] to synthesize sn-glycerol 3-phosphate. Second, the mitochondrial outer membrane enzyme glycerol-3-phosphate acyltransferase esterifies an acyl-group to the sn-1 position of sn-glycerol 3-phosphate to form 1-acyl-sn-glycerol 3-phosphate (lysophosphatidic acid or LPA). Third, the enzyme 1-acyl-sn-glycerol-3-phosphate acyltransferase converts LPA into phosphatidic acid (PA or 1,2-diacyl-sn-glycerol 3-phosphate) by esterifying an acyl-group to the sn-2 position of the glycerol backbone. PA is then transferred to the inner mitochondrial membrane to continue cardiolipin synthesis. Fourth, magnesium-dependent phosphatidate cytidylyltransferase catalyzes the conversion of PA into CDP-diacylglycerol. Fifth, CDP-diacylglycerol--glycerol-3-phosphate 3-phosphatidyltransferase synthesizes phosphatidylglycerophosphate (PGP). Sixth, phosphatidylglycerophosphatase and protein-tyrosine phosphatase dephosphorylates PGP to form phosphatidylglycerol (PG). Last, cardiolipin synthase catalyzes the synthesis of cardiolipin by transferring a phosphatidyl group from a second CDP-diacylglycerol to PG. It requires a divalent metal cation cofactor.

## Reactions among these elements
1. Dihydroxyacetone phosphate + NADH => Glycerol 3-phosphate + NAD; catalysed by Glycerol-3-phosphate dehydrogenase [NAD(+)], cytoplasmic (GPD1)

## Proteins
Glycerol-3-phosphate dehydrogenase [NAD(+)], cytoplasmic (GPD1, P21695); 1-Acyl-sn-glycerol-3-phosphate acyltransferase epsilon (AGPAT5, Q9NUQ2); Phosphatidate cytidylyltransferase 2 (CDS2, O95674); CDP-diacylglycerol--glycerol-3-phosphate 3-phosphatidyltransferase, mitochondrial (PGS1, Q32NB8); Phosphatidylglycerophosphatase and protein-tyrosine phosphatase 1 (PTPMT1, Q8WUK0); Cardiolipin synthase (CRLS1, Q9UJA2); Glycerol-3-phosphate acyltransferase

## Genes in the diagram
GPAM

## Metabolites
CDP-DG(i-18:0/i-22:0); Coenzyme A; Cytidine monophosphate; Cytidine triphosphate; Dihydroxyacetone phosphate; Glycerol 3-phosphate; Hydrogen Ion; Isooctadecanoyl-CoA; LysoPA(16:0/0:0); NAD; NADH; PG(16:0/16:0); Phosphate; Pyrophosphate; Water

## References
PMID 16678169, PMID 21173190, PMID 22409430, PMID 16460752, PMID 24549054, PMID 7772607, PMID 14702039, PMID 17974005